bin.4.permissive (franciscozorrilla/metaGEM): Murein Biosynthesis
Organism: an organism or community that the file does not name
4 reactions and 4 genes.
The model file names no subsystems; reactions are grouped by the subsystem or pathway that their identifiers have in BiGG, VMH, KEGG or MetaCyc, so a group may be only a fragment of its pathway.

1. N-Acetylneuraminate pyruvate-lyase (ACNPLYS), EC 2.5.1.56
   N-Acetyl-D-mannosamine + H2O + Phosphoenolpyruvate -> N-Acetylneuraminate + Phosphate  (cytosol)

2. Murein D,D-carboxypeptidase (murein5p4p) (periplasm) (MDDCP4pp), EC 3.4.16.4
   H2O + Two linked disacharide pentapeptide and tetrapeptide murein units (uncrosslinked, middle of chain) -> D-Alanine + Two linked disacharide tetrapeptide murein units (uncrosslinked, middle of chain)  (periplasm)

3. Murein polymerizing transglycosylase (MPTG)
   2 Undecaprenyl-diphospho-N-acetylmuramoyl-(N-acetylglucosamine)-L-ala-D-glu-meso-2,6-diaminopimeloyl-D-ala-D-ala [cytosol] -> 2 H+ [cytosol] + 2 Undecaprenyl diphosphate [cytosol] + Two linked disacharide pentapeptide murein units (uncrosslinked, middle of chain) [periplasm]
   Genes: NODE_480_length_1586_cov_1_762247 or NODE_74_length_6017_cov_2_488427 or NODE_7_length_13768_cov_2_556844

4. Murein crosslinking transpeptidase 1A:(A2pm->D-ala) (periplasm) (MCTP1App)
   Two linked disacharide pentapeptide murein units (uncrosslinked, middle of chain) -> D-Alanine + Two disacharide linked murein units, pentapeptide crosslinked tetrapeptide (A2pm->D-ala) (middle of chain)  (periplasm)
   Genes: NODE_21_length_9752_cov_1_810251 or NODE_74_length_6017_cov_2_488427 or NODE_7_length_13768_cov_2_556844